# Cardiolipin Biosynthesis CL(18:2(9Z,12Z)/18:2(9Z,12Z)/16:0/18:0) (SMP0217620)

Organism: Homo sapiens
Category: Metabolite Pathway / Metabolic

## Description
Cardiolipin (CL) is an important component of the inner mitochondrial membrane where it constitutes about 20% of the total lipid composition. It is essential for the optimal function of numerous enzymes that are involved in mitochondrial energy metabolism (Wikipedia). Cardiolipin biosynthesis occurs mainly in the mitochondria, but there also exists an alternative synthesis route for CDP-diacylglycerol that takes place in the endoplasmic reticulum. This second route may supplement this pathway. All membrane-localized enzymes are coloured dark green in the image. First, dihydroxyacetone phosphate (or glycerone phosphate) from glycolysis is used by the cytosolic enzyme glycerol-3-phosphate dehydrogenase [NAD(+)] to synthesize sn-glycerol 3-phosphate. Second, the mitochondrial outer membrane enzyme glycerol-3-phosphate acyltransferase esterifies an acyl-group to the sn-1 position of sn-glycerol 3-phosphate to form 1-acyl-sn-glycerol 3-phosphate (lysophosphatidic acid or LPA). Third, the enzyme 1-acyl-sn-glycerol-3-phosphate acyltransferase converts LPA into phosphatidic acid (PA or 1,2-diacyl-sn-glycerol 3-phosphate) by esterifying an acyl-group to the sn-2 position of the glycerol backbone. PA is then transferred to the inner mitochondrial membrane to continue cardiolipin synthesis. Fourth, magnesium-dependent phosphatidate cytidylyltransferase catalyzes the conversion of PA into CDP-diacylglycerol. Fifth, CDP-diacylglycerol--glycerol-3-phosphate 3-phosphatidyltransferase synthesizes phosphatidylglycerophosphate (PGP). Sixth, phosphatidylglycerophosphatase and protein-tyrosine phosphatase dephosphorylates PGP to form phosphatidylglycerol (PG). Last, cardiolipin synthase catalyzes the synthesis of cardiolipin by transferring a phosphatidyl group from a second CDP-diacylglycerol to PG. It requires a divalent metal cation cofactor.

## References
PMID 16678169, PMID 21173190, PMID 22409430, PMID 18238778, PMID 16460752, PMID 24549054, PMID 7772607, PMID 14702039, PMID 17974005